Organism: Escherichia coli
Category: Metabolic

Description
Phospholipids are membrane components in E. coli. The major phospholipids of E. coli are phosphatidylethanolamine, phosphatidylglycerol and cardiolipin. All phospholipids contain sn-glycerol-3-phosphate esterified with fatty acids at the sn-1 and sn-2 positions. The reaction starts from a glycerone phosphate (dihydroxyacetone phosphate) produced in glycolysis. The glycerone phosphate is transformed to a sn-glycerol 3-phosphate (glycerol 3 phosphate) by NADPH driven glycerol-3-phosphate dehydrogenase. Sn-glycerol 3-phosphate is transformed to a 1-acyl-sn-glycerol 3-phosphate(1-oleyl-2-lyso-phosphatidate , 1-palmitoylglycerol 3-phosphate , 1-stearoyl-sn-glycerol 3-phosphate). This can be achieve by a sn-glycerol-3-phosphate 1-0-acyltransferase that interacts either with a long-chain acyl-CoA or with an acyl-[acp]. The 1-acyl-sn-glycerol 3-phosphate is transformed into a 1,2-diacyl-sn-glycerol 3-phosphate through a 1-acylglycerol-3-phosphate O-acyltransferase. This compound is then converted into a CPD-diacylglycerol through a CTP (phosphatidate cytididyltransferase. CPD-diacylglycerol can be transformed either to a L-1-phosphatidylserine or a L-1-phosphatidylglycerol-phosphate through a phosphatidylserine synthase or a phosphatidylglycerophosphate synthase respectively. The L-1-phosphatidylserine transforms into L-1-phosphatidylethanolamine through a phosphatidylserine decarboxylase, o the other hand L-1-phosphatidylglycerol-phosphate gets transformed into a L-1-phosphatidyl-glycerol through a phosphatidylglycerophosphatase. These 2 products combines produce a cardiolipin and a ethanolamine. The L-1 phosphatidyl-glycerol can also interact with cardiolipin synthase resulting in a glycerol and a cardiolipin.

References
PMID 26443744

Pathway: Phospholipid Biosynthesis CL(14:0/16:1(9Z)/18:1(11Z)/24:1(11Z)) (PW758462)